One subsystem of KBase model GCF_000023225.1, a genome-scale metabolic model of Desulfomicrobium baculatum DSM 4028: 56 reactions and 16 genes.
The model file names no subsystems; reactions are grouped by the subsystem or pathway that their identifiers have in BiGG, VMH, KEGG or MetaCyc, so a group may be only a fragment of its pathway.

reaction | equation | compartment | EC | gene rule | PMID
Glycerophosphodiester phosphodiesterase (Glycerophosphoglycerol) | H2O + Glycerophosphoglycerol → H+ + Glycerol-3-phosphate + Glycerol | cytosol | 3.1.4.46 | DBAC_RS10690 | -
sn-Glycerol-3-phosphate:NADP+ 2-oxidoreductase | NADP + Glycerol-3-phosphate ⇌ NADPH + H+ + Glycerone-phosphate | cytosol | 1.1.1.94 | DBAC_RS15020 | -
sn-Glycerol-3-phosphate:NAD+ 2-oxidoreductase | NAD + Glycerol-3-phosphate ⇌ NADH + H+ + Glycerone-phosphate | cytosol | 1.1.1.8, 1.1.1.94 | DBAC_RS15020 | -
sn-Glycerol-3-phosphate:(acceptor) 2-oxidoreductase | FAD + H+ + Glycerol-3-phosphate ⇌ Glycerone-phosphate + FADH2 | cytosol | 1.1.5.3, 1.1.99.5 | DBAC_RS07210 or DBAC_RS10680 or DBAC_RS07215 | -
glycerol-3-phosphate acyltransferase (C18:0) | H+ + Glycerol-3-phosphate + Octadecanoyl-ACP → ACP + 1-octadecanoyl-sn-glycerol 3-phosphate | cytosol | 2.3.1.15 | DBAC_RS15125 and DBAC_RS00345 | -
1-octadecanoyl-sn-glycerol 3-phosphate O-acyltransferase (n-C18:0) | 2 H+ + Octadecanoyl-ACP + 1-octadecanoyl-sn-glycerol 3-phosphate → ACP + 1,2-dioctadecanoyl-sn-glycerol 3-phosphate | cytosol | 2.3.1.51 | DBAC_RS16645 | -
CDP-diacylglycerol synthetase (n-C18:0) | CTP + 1,2-dioctadecanoyl-sn-glycerol 3-phosphate ⇌ PPi + H+ + CDP-1,2-dioctadecanoylglycerol | cytosol | 2.7.7.41 | DBAC_RS11925 | -
Phosphatidylserine syntase (n-C18:0) | L-Serine + CDP-1,2-dioctadecanoylglycerol → CMP + 2 H+ + phosphatidylserine dioctadecanoyl | cytosol | 2.7.8.8 | DBAC_RS08745 | -
Phosphatidylserine decarboxylase (n-C18:0) | 2 H+ + phosphatidylserine dioctadecanoyl ⇌ CO2 + phosphatidylethanolamine dioctadecanoyl | cytosol | 4.1.1.65 | DBAC_RS08750 | -
Phosphatidylglycerol synthase (n-C18:0) | Glycerol-3-phosphate + CDP-1,2-dioctadecanoylglycerol ⇌ CMP + Phosphatidylglycerophosphate dioctadecanoyl | cytosol | 2.7.8.5 | DBAC_RS05740 and DBAC_RS16660 | -
phosphatidylglycerol phosphate phosphatase (n-C18:0) | H2O + Phosphatidylglycerophosphate dioctadecanoyl → Phosphate + H+ + Phosphatidylglycerol dioctadecanoyl | cytosol | 3.1.3.27 | DBAC_RS02895 | -
Phosphatidylglycerol synthase (n-C16:0) | Glycerol-3-phosphate + CDP-1,2-dihexadecanoylglycerol ⇌ CMP + Phosphatidylglycerophosphate dihexadecanoyl | cytosol | 2.7.8.5 | DBAC_RS05740 and DBAC_RS16660 | -
phosphatidylglycerol phosphate phosphatase (n-C16:0) | H2O + Phosphatidylglycerophosphate dihexadecanoyl → Phosphate + H+ + Phosphatidylglycerol dihexadecanoyl | cytosol | 3.1.3.27 | DBAC_RS02895 | -
Phosphatidylglycerol synthase (n-C18:1) | Glycerol-3-phosphate + CDP-1,2-dioctadec-11-enoylglycerol ⇌ CMP + Phosphatidylglycerophosphate dioctadec-11-enoyl | cytosol | 2.7.8.5 | DBAC_RS05740 and DBAC_RS16660 | -
phosphatidylglycerol phosphate phosphatase (n-C18:1) | H2O + Phosphatidylglycerophosphate dioctadec-11-enoyl → Phosphate + H+ + Phosphatidylglycerol dioctadec-11-enoyl | cytosol | 3.1.3.27 | DBAC_RS02895 | -
glycerol-3-phosphate acyltransferase (C12:0) | Glycerol-3-phosphate + Dodecanoyl-ACP → ACP + 1-dodecanoyl-sn-glycerol 3-phosphate | cytosol | 2.3.1.15 | DBAC_RS15125 and DBAC_RS00345 | -
1-tetradecanoyl-sn-glycerol 3-phosphate O-acyltransferase (n-C12:0) | H+ + Dodecanoyl-ACP + 1-dodecanoyl-sn-glycerol 3-phosphate → ACP + 1,2-didodecanoyl-sn-glycerol 3-phosphate | cytosol | 2.3.1.51 | DBAC_RS16645 | -
CDP-diacylglycerol synthetase (n-C12:0) | CTP + 1,2-didodecanoyl-sn-glycerol 3-phosphate ⇌ PPi + H+ + CDP-1,2-didodecanoylglycerol | cytosol | 2.7.7.41 | DBAC_RS11925 | -
Phosphatidylserine syntase (n-C12:0) | L-Serine + CDP-1,2-didodecanoylglycerol → CMP + 2 H+ + phosphatidylserine didodecanoyl | cytosol | 2.7.8.8 | DBAC_RS08745 | -
Phosphatidylserine decarboxylase (n-C12:0) | 2 H+ + phosphatidylserine didodecanoyl ⇌ CO2 + phosphatidylethanolamine didodecanoyl | cytosol | 4.1.1.65 | DBAC_RS08750 | -
Phosphatidylglycerol synthase (n-C12:0) | Glycerol-3-phosphate + CDP-1,2-didodecanoylglycerol ⇌ CMP + Phosphatidylglycerophosphate didodecanoyl | cytosol | 2.7.8.5 | DBAC_RS05740 and DBAC_RS16660 | -
phosphatidylglycerol phosphate phosphatase (n-C14:0) | H2O + Phosphatidylglycerophosphate didodecanoyl → Phosphate + H+ + Phosphatidylglycerol didodecanoyl | cytosol | 3.1.3.27 | DBAC_RS02895 | -
glycerol-3-phosphate acyltransferase (C14:0) | Glycerol-3-phosphate + Myristoyl-ACP → ACP + 1-tetradecanoyl-sn-glycerol 3-phosphate | cytosol | 2.3.1.15 | DBAC_RS15125 and DBAC_RS00345 | -
1-tetradecanoyl-sn-glycerol 3-phosphate O-acyltransferase (n-C14:0) | H+ + Myristoyl-ACP + 1-tetradecanoyl-sn-glycerol 3-phosphate → ACP + 1,2-ditetradecanoyl-sn-glycerol 3-phosphate | cytosol | 2.3.1.51 | DBAC_RS16645 | -
CDP-diacylglycerol synthetase (n-C14:0) | CTP + 1,2-ditetradecanoyl-sn-glycerol 3-phosphate ⇌ PPi + H+ + CDP-1,2-ditetradecanoylglycerol | cytosol | 2.7.7.41 | DBAC_RS11925 | -
Phosphatidylserine syntase (n-C14:0) | L-Serine + CDP-1,2-ditetradecanoylglycerol → CMP + 2 H+ + phosphatidylserine ditetradecanoyl | cytosol | 2.7.8.8 | DBAC_RS08745 | -
Phosphatidylserine decarboxylase (n-C14:0) | 2 H+ + phosphatidylserine ditetradecanoyl ⇌ CO2 + phosphatidylethanolamine ditetradecanoyl | cytosol | 4.1.1.65 | DBAC_RS08750 | -
Phosphatidylglycerol synthase (n-C14:0) | Glycerol-3-phosphate + CDP-1,2-ditetradecanoylglycerol ⇌ CMP + Phosphatidylglycerophosphate ditetradecanoyl | cytosol | 2.7.8.5 | DBAC_RS05740 and DBAC_RS16660 | -
phosphatidylglycerol phosphate phosphatase (n-C14:0) | H2O + Phosphatidylglycerophosphate ditetradecanoyl → Phosphate + H+ + Phosphatidylglycerol ditetradecanoyl | cytosol | 3.1.3.27 | DBAC_RS02895 | -
glycerol-3-phosphate acyltransferase (C18:1) | 2 H+ + Glycerol-3-phosphate + Octadecenoyl-ACP → ACP + 1-octadec-11-enoyl-sn-glycerol 3-phosphate | cytosol | 2.3.1.15 | DBAC_RS15125 and DBAC_RS00345 | -
1-octadec-7-enoyl-sn-glycerol 3-phosphate O-acyltransferase (n-C18:1) | H+ + Octadecenoyl-ACP + 1-octadec-11-enoyl-sn-glycerol 3-phosphate → ACP + 1,2-dioctadec-11-enoyl-sn-glycerol 3-phosphate | cytosol | 2.3.1.51 | DBAC_RS16645 | -
CDP-diacylglycerol synthetase (n-C18:1) | CTP + 1,2-dioctadec-11-enoyl-sn-glycerol 3-phosphate ⇌ PPi + H+ + CDP-1,2-dioctadec-11-enoylglycerol | cytosol | 2.7.7.41 | DBAC_RS11925 | -
Phosphatidylserine syntase (n-C18:1) | L-Serine + CDP-1,2-dioctadec-11-enoylglycerol → CMP + 2 H+ + phosphatidylserine dioctadec-11-enoyl | cytosol | 2.7.8.8 | DBAC_RS08745 | -
Phosphatidylserine decarboxylase (n-C18:1) | 2 H+ + phosphatidylserine dioctadec-11-enoyl ⇌ CO2 + phosphatidylethanolamine dioctadec-11-enoyl | cytosol | 4.1.1.65 | DBAC_RS08750 | -
Phosphatidylglycerol synthase (n-C14:1) | Glycerol-3-phosphate + CDP-1,2-ditetradec-7-enoylglycerol ⇌ CMP + Phosphatidylglycerophosphate ditetradec-7-enoyl | cytosol | 2.7.8.5 | DBAC_RS05740 and DBAC_RS16660 | -
phosphatidylglycerol phosphate phosphatase (n-C14:1) | H2O + Phosphatidylglycerophosphate ditetradec-7-enoyl → Phosphate + H+ + Phosphatidylglycerol ditetradec-7-enoyl | cytosol | 3.1.3.27 | DBAC_RS02895 | -
glycerol-3-phosphate acyltransferase (C14:1) | 2 H+ + Glycerol-3-phosphate + Tetradecenoyl-ACP → ACP + 1-tetradec-7-enoyl-sn-glycerol 3-phosphate | cytosol | 2.3.1.15 | DBAC_RS15125 and DBAC_RS00345 | -
1-tetradec-7-enoyl-sn-glycerol 3-phosphate O-acyltransferase (n-C14:1) | H+ + Tetradecenoyl-ACP + 1-tetradec-7-enoyl-sn-glycerol 3-phosphate → ACP + 1,2-ditetradec-7-enoyl-sn-glycerol 3-phosphate | cytosol | 2.3.1.51 | DBAC_RS16645 | -
CDP-diacylglycerol synthetase (n-C14:1) | CTP + 1,2-ditetradec-7-enoyl-sn-glycerol 3-phosphate ⇌ PPi + H+ + CDP-1,2-ditetradec-7-enoylglycerol | cytosol | 2.7.7.41 | DBAC_RS11925 | -
Phosphatidylserine syntase (n-C14:1) | L-Serine + CDP-1,2-ditetradec-7-enoylglycerol → CMP + 2 H+ + phosphatidylserine ditetradec-7-enoyl | cytosol | 2.7.8.8 | DBAC_RS08745 | -
Phosphatidylserine decarboxylase (n-C14:1) | 2 H+ + phosphatidylserine ditetradec-7-enoyl ⇌ CO2 + phosphatidylethanolamine ditetradec-7-enoyl | cytosol | 4.1.1.65 | DBAC_RS08750 | -
glycerol-3-phosphate acyltransferase (C16:1) | 2 H+ + Glycerol-3-phosphate + Hexadecenoyl-ACP → ACP + 1-hexadec-9-enoyl-sn-glycerol 3-phosphate | cytosol | 2.3.1.15 | DBAC_RS15125 and DBAC_RS00345 | -
1-hexadec-7-enoyl-sn-glycerol 3-phosphate O-acyltransferase (n-C16:1) | H+ + Hexadecenoyl-ACP + 1-hexadec-9-enoyl-sn-glycerol 3-phosphate → ACP + 1,2-dihexadec-9-enoyl-sn-glycerol 3-phosphate | cytosol | 2.3.1.51 | DBAC_RS16645 | -
CDP-diacylglycerol synthetase (n-C16:1) | CTP + 1,2-dihexadec-9-enoyl-sn-glycerol 3-phosphate ⇌ PPi + H+ + CDP-1,2-dihexadec-9-enoylglycerol | cytosol | 2.7.7.41 | DBAC_RS11925 | -
Phosphatidylserine syntase (n-C16:1) | L-Serine + CDP-1,2-dihexadec-9-enoylglycerol → CMP + 2 H+ + phosphatidylserine dihexadec-9-enoyl | cytosol | 2.7.8.8 | DBAC_RS08745 | -
Phosphatidylserine decarboxylase (n-C16:1) | 2 H+ + phosphatidylserine dihexadec-9-enoyl ⇌ CO2 + phosphatidylethanolamine dihexadec-9enoyl | cytosol | 4.1.1.65 | DBAC_RS08750 | -
Phosphatidylglycerol synthase (n-C16:1) | Glycerol-3-phosphate + CDP-1,2-dihexadec-9-enoylglycerol ⇌ CMP + Phosphatidylglycerophosphate dihexadec-9-enoyl | cytosol | 2.7.8.5 | DBAC_RS05740 and DBAC_RS16660 | -
phosphatidylglycerol phosphate phosphatase (n-C16:1) | H2O + Phosphatidylglycerophosphate dihexadec-9-enoyl → Phosphate + H+ + Phosphatidylglycerol dihexadec-9-enoyl | cytosol | 3.1.3.27 | DBAC_RS02895 | -
glycerol-3-phosphate acyltransferase (C16:0) | 2 H+ + Glycerol-3-phosphate + Palmitoyl-ACP → ACP + 1-hexadecanoyl-sn-glycerol 3-phosphate | cytosol | 2.3.1.15 | DBAC_RS15125 and DBAC_RS00345 | -
1-hexadecanoyl-sn-glycerol 3-phosphate O-acyltransferase (n-C16:0) | H+ + Palmitoyl-ACP + 1-hexadecanoyl-sn-glycerol 3-phosphate → ACP + 1,2-dihexadecanoyl-sn-glycerol 3-phosphate | cytosol | 2.3.1.51 | DBAC_RS16645 | -
CDP-diacylglycerol synthetase (n-C16:0) | CTP + 1,2-dihexadecanoyl-sn-glycerol 3-phosphate ⇌ PPi + H+ + CDP-1,2-dihexadecanoylglycerol | cytosol | 2.7.7.41 | DBAC_RS11925 | -
Phosphatidylserine syntase (n-C16:0) | L-Serine + CDP-1,2-dihexadecanoylglycerol → CMP + 2 H+ + phosphatidylserine dihexadecanoyl | cytosol | 2.7.8.8 | DBAC_RS08745 | -
Phosphatidylserine decarboxylase (n-C16:0) | 2 H+ + phosphatidylserine dihexadecanoyl ⇌ CO2 + phosphatidylethanolamine dihexadecanoyl | cytosol | 4.1.1.65 | DBAC_RS08750 | -
sn-Glycero-3-phosphocholine glycerophosphohydrolase | H2O + Glycerophosphocholine → H+ + Glycerol-3-phosphate + Choline | cytosol | 3.1.4.2, 3.1.4.46 | DBAC_RS10690 | -
sn-Glycero-3-phosphoethanolamine glycerophosphohydrolase | H2O + Glycerophosphoethanolamine → H+ + Glycerol-3-phosphate + Aminoethanol | cytosol | 3.1.4.2, 3.1.4.46 | DBAC_RS10690 | -
ethanolamine ammonia-lyase (acetaldehyde-forming) | Aminoethanol → NH3 + Acetaldehyde | cytosol | 4.3.1.7 | DBAC_RS14655 or DBAC_RS14650 | -

Subsystem: Glycerophospholipid metabolism